One subsystem of KB1 (AGStecher/OMM12-Resource), a genome-scale metabolic model of Enterococcus faecalis: 9 reactions and 3 genes.

reaction | equation | compartment | EC | gene rule | PMID
alpha-D-Glucose 1-phosphate 1,6-phosphomutase | Glucose-1-phosphate <-> D-glucose-6-phosphate | cytosol | 5.4.2.2, 2.7.5.1 | QQR12688_1 | -
D-glucose-6-phosphate aldose-ketose-isomerase | D-glucose-6-phosphate <-> D-fructose-6-phosphate | cytosol | 5.3.1.9 | QQR12115_1 | -
beta-D-Glucose 6-phosphate ketol-isomerase | beta-D-Glucose 6-phosphate <-> D-fructose-6-phosphate | cytosol | 5.3.1.9 | QQR12115_1 | -
alpha-D-Glucose 6-phosphate ketol-isomerase | D-glucose-6-phosphate <-> beta-D-Glucose 6-phosphate | cytosol | 5.3.1.9 | QQR12115_1 | -
alpha-D-glucose 1,6-phosphomutase | Glucose-1-phosphate <-> beta-D-Glucose 6-phosphate | cytosol | 5.4.2.2, 2.7.5.1 | QQR12688_1 | -
D-Ribose 1,5-phosphomutase | Ribose 1-phosphate <-> ribose-5-phosphate | cytosol | 5.4.2.7, 2.7.5.6 | QQR11020_1 or QQR12688_1 | -
alpha-D-Hexose 1-phosphate 1,6-phosphomutase | alpha-D-Hexose 1-phosphate <-> alpha-D-Hexose 6-phosphate | cytosol | 5.4.2.2, 2.7.5.1 | QQR12688_1 | -
D-Ribose 1,5-phosphomutase | Ribose 1-phosphate <-> alpha-D-Ribose 5-phosphate | cytosol | 5.4.2.7, 2.7.5.6 | QQR11020_1 or QQR12688_1 | -
alpha-D-Glucose 6-phosphate ketol-isomerase | 6-O-phosphonato-alpha-D-glucopyranose <-> 6-O-phosphonato-beta-D-fructofuranose | cytosol | 5.3.1.9 | QQR12115_1 | -

Genes: QQR12115_1, QQR12688_1, QQR11020_1

Subsystem: starch biosynthesis